Pyrimidine metabolism in Sulfurospirillum barnesii (strain ATCC 700032 / DSM 10660 / SES-3)
Subsystem of Path2Models BMID000000142378, a genome-scale metabolic model of Sulfurospirillum barnesii (strain ATCC 700032 / DSM 10660 / SES-3). It holds 42 reactions and 36 genes.
The model assigns no subsystems; reactions are grouped by the KEGG pathway of their KEGG reaction, so a group may be only a fragment of its pathway. Arrows are two-way because the pipeline did not curate directions.

1. ATP:UMP phosphotransferase, EC 2.7.4.14, 2.7.4.22, 2.7.4.25, 2.7.4.4
   UDP + ADP <-> ATP + UMP(2-)  (intracellular)
   Genes: Sulba_0700
   KEGG R00158

2. UMP:diphosphate phospho-alpha-D-ribosyltransferase, EC 2.4.2.9
   uracil + 5-phosphoribosyl diphosphate <-> diphosphate(3-) + UMP(2-)  (intracellular)
   Genes: Sulba_2429
   KEGG R00966

3. Orotidine-5'-phosphate:diphosphate phospho-alpha-D-ribosyl-transferase, EC 2.4.2.10
   orotate + 5-phosphoribosyl diphosphate <-> diphosphate(3-) + orotidine 5'-phosphate(3-)  (intracellular)
   Genes: Sulba_2555
   KEGG R01870

4. orotidine-5'-phosphate carboxy-lyase (UMP-forming), EC 4.1.1.23
   H(+) + orotidine 5'-phosphate(3-) <-> CO(2) + UMP(2-)  (intracellular)
   Genes: Sulba_1831
   KEGG R00965

5. Uridine 5'-monophosphate phosphohydrolase, EC 3.1.3.1, 3.1.3.2, 3.1.3.25, 3.1.3.31, 3.1.3.5, 3.1.4.16
   H2O + UMP(2-) <-> uridine + phosphate  (intracellular)
   Genes: Sulba_0217
   KEGG R00963

6. Uridine triphosphate pyrophosphohydrolase, EC 3.1.3.31, 3.1.4.1, 3.6.1.19, 3.6.1.23, 3.6.1.8, 3.6.1.9
   H(+) + diphosphate(3-) + UMP(2-) <-> UTP (3-) + H2O  (intracellular)
   Genes: Sulba_2287
   KEGG R00662

7. UTP:RNA uridylyltransferase, EC 2.7.7.48, 2.7.7.52, 2.7.7.6
   diphosphate(3-) + A 3'-phosphopolynucleotide <-> UTP (3-) + A 3'-phosphopolynucleotide  (intracellular)
   Genes: Sulba_0388 or Sulba_0389 or Sulba_0701 or Sulba_2057
   KEGG R00443

8. polyribonucleotide:phosphate uridylyltransferase, EC 2.7.7.8
   UDP + A 3'-phosphopolynucleotide <-> A 3'-phosphopolynucleotide + phosphate  (intracellular)
   Genes: Sulba_0654
   KEGG R00438

9. CTP:RNA cytidylyltransferase (DNA-directed), EC 2.7.7.48, 2.7.7.6
   A 3'-phosphopolynucleotide + CTP(3-) <-> diphosphate(3-) + A 3'-phosphopolynucleotide  (intracellular)
   Genes: Sulba_0388 or Sulba_0389 or Sulba_0701 or Sulba_2057
   KEGG R00442

10. polyribonucleotide:phosphate cytidylyltransferase, EC 2.7.7.8
   CDP + A 3'-phosphopolynucleotide <-> A 3'-phosphopolynucleotide + phosphate  (intracellular)
   Genes: Sulba_0654
   KEGG R00440

11. Deoxycytidine triphosphate:DNA deoxynucleotidyltransferase (DNA-directed), EC 2.7.7.7
   diphosphate(3-) + DNA <-> dCTP(3-) + DNA  (intracellular)
   Genes: Sulba_0002 or Sulba_0487 or Sulba_0620 or Sulba_0686 or Sulba_0880 or Sulba_0921 or Sulba_1437 or Sulba_1672
   KEGG R00377

12. 2'-Deoxyuridine 5'-triphosphate:oxydized-thioredoxin 2'-oxidoreductase, EC 1.17.4.2
   thioredoxin + CTP(3-) <-> thioredoxin disulfide + H2O + dCTP(3-)  (intracellular)
   Genes: Sulba_0070
   KEGG R02022

13. ATP:dCDP phosphotransferase, EC 2.7.4.6
   H(+) + ATP + dCDP <-> dCTP(3-) + ADP  (intracellular)
   Genes: Sulba_0243
   KEGG R02326

14. dCTP aminohydrolase, EC 3.5.4.13, 3.5.4.14
   H(+) + H2O + dCTP(3-) <-> NH4(+) + dUTP(3-)  (intracellular)
   Genes: Sulba_2435
   KEGG R02325

15. 2'-Deoxyuridine 5'-triphosphate:oxydized-thioredoxin 2'-oxidoreductase, EC 1.17.4.2
   thioredoxin disulfide + H2O + dUTP(3-) <-> UTP (3-) + thioredoxin  (intracellular)
   Genes: Sulba_0070
   KEGG R02023

16. 2'-Deoxyuridine 5'-diphosphate:oxidized-thioredoxin 2'-oxidoreductase, EC 1.17.4.1
   thioredoxin + UDP <-> thioredoxin disulfide + H2O + dUDP  (intracellular)
   Genes: Sulba_0067 or Sulba_0072
   KEGG R02018

17. ATP:dUDP phosphotransferase, EC 2.7.4.6
   H(+) + ATP + dUDP <-> dUTP(3-) + ADP  (intracellular)
   Genes: Sulba_0243
   KEGG R02331

18. dUTP nucleotidohydrolase, EC 3.6.1.19, 3.6.1.23
   H2O + dUTP(3-) <-> H(+) + diphosphate(3-) + dUMP  (intracellular)
   Genes: Sulba_2287
   KEGG R02100

19. 5,10-methylenetetrahydrofolate,NADPH:dUMP C-methyltransferase, EC 2.1.1.148
   H(+) + (6R)-5,10-methylenetetrahydrofolate + dUMP + NADPH <-> dTMP + NADP(+) + (6S)-5,6,7,8-tetrahydrofolate  (intracellular)
   Genes: Sulba_2564
   KEGG R06613

20. ATP:dTMP phosphotransferase, EC 2.7.4.12, 2.7.4.9
   dTDP + ADP <-> dTMP + ATP  (intracellular)
   Genes: Sulba_1317
   KEGG R02094

21. Thymidylate 5'-phosphohydrolase, EC 3.1.3.35, 3.1.3.5
   H2O + dTMP <-> thymidine + phosphate  (intracellular)
   Genes: Sulba_0217
   KEGG R01569

22. NADPH:oxidized-thioredoxin oxidoreductase, EC 1.6.4.5, 1.8.1.9
   H(+) + thioredoxin disulfide + NADPH <-> thioredoxin + NADP(+)  (intracellular)
   Genes: Sulba_0190 or Sulba_1289
   KEGG R02016

23. 3-hydroxypropionate:NADP+ oxidoreductase, EC 1.1.1.-, 1.1.1.298
   H(+) + 3-oxopropanoate + NADPH <-> NADP(+) + 3-hydroxypropanoate  (intracellular)
   Genes: Sulba_0364
   KEGG R09289

24. 2'-Deoxycytidine diphosphate:oxidized-thioredoxin 2'-oxidoreductase, EC 1.17.4.1
   thioredoxin + CDP <-> thioredoxin disulfide + H2O + dCDP  (intracellular)
   Genes: Sulba_0067 or Sulba_0072
   KEGG R02024

25. ATP:dUMP phosphotransferase, EC 2.7.4.14, 2.7.4.22, 2.7.4.25, 2.7.4.4, 2.7.4.9, 2.7.4.-
   dUDP + ADP <-> dUMP + ATP  (intracellular)
   Genes: Sulba_1317
   KEGG R02098

26. deoxythymidine triphosphate:DNA deoxynucleotidyltransferase (DNA-directed), EC 2.7.7.7
   diphosphate(3-) + DNA <-> dTTP(3-) + DNA  (intracellular)
   Genes: Sulba_0002 or Sulba_0487 or Sulba_0620 or Sulba_0686 or Sulba_0880 or Sulba_0921 or Sulba_1437 or Sulba_1672
   KEGG R00378

27. ATP:dTDP phosphotransferase, EC 2.7.4.6
   H(+) + dTDP + ATP <-> dTTP(3-) + ADP  (intracellular)
   Genes: Sulba_0243
   KEGG R02093

28. ATP:UDP phosphotransferase, EC 2.7.4.6
   H(+) + UDP + ATP <-> UTP (3-) + ADP  (intracellular)
   Genes: Sulba_0243
   KEGG R00156

29. CTP aminohydrolase, EC 3.5.4.13
   H(+) + H2O + CTP(3-) <-> UTP (3-) + NH4(+)  (intracellular)
   Genes: Sulba_2435
   KEGG R00568

30. UTP:ammonia ligase (ADP-forming), EC 6.3.4.2
   2 H(+) + CTP(3-) + ADP + phosphate <-> UTP (3-) + NH4(+) + ATP  (intracellular)
   Genes: Sulba_0063
   KEGG R00571

31. Cytosine aminohydrolase, EC 3.5.4.1
   H(+) + H2O + cytosine <-> NH4(+) + uracil  (intracellular)
   Genes: Sulba_0786
   KEGG R00974

32. 5-Methylcytosine aminohydrolase, EC 3.5.4.1
   H(+) + H2O + 5-methylcytosine <-> NH4(+) + thymine  (intracellular)
   Genes: Sulba_0786
   KEGG R01411

33. UTP:L-glutamine amido-ligase (ADP-forming), EC 6.3.4.2
   2 H(+) + CTP(3-) + ADP + L-glutamate + phosphate <-> UTP (3-) + H2O + ATP + L-glutamine zwitterion  (intracellular)
   Genes: Sulba_0063
   KEGG R00573

34. hydrogen-carbonate:L-glutamine amido-ligase (ADP-forming, carbamate-phosphorylating), EC 6.3.5.5
   H2O + 2 ATP + L-glutamine zwitterion + bicarbonate <-> 2 H(+) + carbamoyl phosphate(2-) + 2 ADP + L-glutamate + phosphate  (intracellular)
   Genes: Sulba_0206 or Sulba_2037
   KEGG R00575

35. carbamoyl-phosphate:L-aspartate carbamoyltransferase, EC 2.1.3.2
   H(+) + N-carbamoyl-L-aspartate(2-) + phosphate <-> carbamoyl phosphate(2-) + L-aspartate(1-)  (intracellular)
   Genes: Sulba_0352
   KEGG R01397

36. (S)-dihydroorotate:fumarate oxidoreductase, EC 1.3.98.1
   orotate + succinate(2-) <-> (S)-dihydroorotate + fumarate(2-)  (intracellular)
   Genes: Sulba_1208
   KEGG R01867

37. (S)-dihydroorotate amidohydrolase, EC 3.5.2.3
   H2O + (S)-dihydroorotate <-> H(+) + N-carbamoyl-L-aspartate(2-)  (intracellular)
   Genes: Sulba_0351
   KEGG R01993

38. (S)-dihydroorotate:quinone oxidoreductase, EC 1.3.5.2
   orotate + a quinol <-> a quinone + (S)-dihydroorotate  (intracellular)
   Genes: Sulba_1208
   KEGG R01868

39. (S)-dihydroorotate:NAD+ oxidoreductase, EC 1.3.1.14, 1.3.3.2, 1.3.99.11
   H(+) + NADH(2-) + orotate <-> (S)-dihydroorotate + NAD(+)  (intracellular)
   Genes: Sulba_1208
   KEGG R01869

40. ATP:CDP phosphotransferase, EC 2.7.4.3, 2.7.4.6
   H(+) + CDP + ATP <-> CTP(3-) + ADP  (intracellular)
   Genes: Sulba_0243
   KEGG R00570

41. Cytidine-5'-monophosphate phosphohydrolase, EC 3.1.3.1, 3.1.3.2, 3.1.3.5
   H2O + CMP <-> cytidine + phosphate  (intracellular)
   Genes: Sulba_0217
   KEGG R00511

42. 2'-Deoxycytidine 5'-monophosphate phosphohydrolase, EC 3.1.3.-, 3.1.3.5
   H2O + dCMP(2-) <-> 2'-deoxycytidine + phosphate  (intracellular)
   Genes: Sulba_0217
   KEGG R01664

Genes: Sulba_0067, Sulba_0072, Sulba_0700, Sulba_2564, Sulba_0206, Sulba_2037, Sulba_0352, Sulba_0351, Sulba_1208, Sulba_2555, Sulba_0654, Sulba_0388, Sulba_0389, Sulba_0701, Sulba_2057, Sulba_0243, Sulba_2435, Sulba_0063, Sulba_2429, Sulba_0217, Sulba_0786, Sulba_0190, Sulba_1289, Sulba_0070, Sulba_0002, Sulba_0487, Sulba_0620, Sulba_0686, Sulba_0880, Sulba_0921, Sulba_1437, Sulba_1672, Sulba_1317, Sulba_1831, Sulba_2287, Sulba_0364